Glycerolipid metabolism in Enterococcus avium
Subsystem of 33945.8 (emmamglass/ProbioticsAndWomensHealth), a genome-scale metabolic model of Enterococcus avium. It holds 12 reactions and 24 genes.
The model file names no subsystems; reactions are grouped by the subsystem or pathway that their identifiers have in BiGG, VMH, KEGG or MetaCyc, so a group may be only a fragment of its pathway.
Gene identifiers with a prefix, such as cce:Ccel_3207, appear to be sequence matches in KEGG and can belong to other species.

1. Phosphatidylglycerol:Membrane-Derived-Oligosaccharide-D-Glucose Glycerophosphotransferase, EC 2.7.8.20
   Diglucosyl-diacylglycerol + Phosphatidylglycerol ⇌ Glycerophosphoglycoglycerolipid + 1,2-Diacyl-sn-glycerol  (cytosol)
   Genes: cce:Ccel_3207 or orn:DV701_17895 or pana:BBH88_17135 or eav:EH197_04295 or eav:EH197_04005 or eav:EH197_15540 or eav:EH197_17050

2. ATP:1,2-diacylglycerol 3-phosphotransferase, EC 2.7.1.107
   1,2-Diacyl-sn-glycerol + ATP ⇌ 1,2-diacyl-sn-glycerol 3-phosphate + ADP + H+  (cytosol)
   Genes: eav:EH197_16125 or vcp:H9L18_02920 or eav:EH197_04155 or jeh:EJN90_04095

3. UDPglucose:1,2-diacylglycerol 3-D-glucosyltransferase, EC 2.4.1.157, 2.4.1.336
   UDP-glucose + 1,2-Diacyl-sn-glycerol ⇌ Glcbeta1->3acyl2Gro + UDP  (cytosol)
   Genes: mpz:Marpi_0366 or npu:Npun_R4706 or stri:C7M71_001420

4. Acyl-Coa:1,2-Diacyl-Sn-Glycerol O-Acyltransferase, EC 2.3.1.20
   Triglyceride + CoA ⇌ Acyl-CoA + 1,2-Diacyl-sn-glycerol  (cytosol)
   Genes: ntp:CRH09_21385

5. Diacylglycerol Acylhydrolase, EC 3.1.1.3, 3.1.1.79
   H2O + 1,2-Diacyl-sn-glycerol ⇌ Carboxylic acid + H+ + Glyceride  (cytosol)
   Genes: pbut:DTO10_09885

6. Monoacylglycerol Acylhydrolase, EC 3.1.1.23, 3.1.1.79
   Glyceride + H2O ⇌ Carboxylic acid + H+ + Glycerol  (cytosol)
   Genes: tmar:MARIT_2856

7. Glycerol:Nad+ 2-Oxidoreductase, EC 1.1.1.6
   Glycerol + NAD ⇌ Glycerone + NADH + H+  (cytosol)
   Genes: eav:EH197_16315 or kol:Kole_0505 or tfr:BR63_18785

8. ATP:glycerol 3-phosphotransferase, EC 2.7.1.30
   ATP + Glycerol ⇌ ADP + H+ + Glycerol-3-phosphate  (cytosol)
   Genes: eav:EH197_02225

9. Sn-Glycerol-3-Phosphate Phosphohydrolase, EC 3.1.3.21
   Glycerol-3-phosphate + H2O → Glycerol + Phosphate  (cytosol)
   Genes: bcl:ABC0854

10. D-Glyceraldehyde:Nad+ Oxidoreductase, EC 1.2.1.3
   H2O + NAD + D-Glyceraldehyde → Glycerate + NADH + 2 H+  (cytosol)
   Genes: par:Psyc_1350

11. Triacylglycerol acylhydrolase, EC 3.1.1.3
   H2O + Triglyceride ⇌ 1,2-Diacyl-sn-glycerol + H+ + Fatty acid  (cytosol)
   Genes: pbut:DTO10_09885

12. Digalactosyl-diacylglycerol galactohydrolase, EC 3.2.1.22
   2,3-Di-O-acyl-1-O-(6-O-alpha-D-galactosyl-beta-D-galactosyl)-D- glycerol + H2O ⇌ MGDG + alpha-D-Galactose  (cytosol)
   Genes: ega:AL523_16740

Genes: eav:EH197_16315, kol:Kole_0505, tfr:BR63_18785, eav:EH197_16125, vcp:H9L18_02920, eav:EH197_04155, jeh:EJN90_04095, cce:Ccel_3207, orn:DV701_17895, pana:BBH88_17135, eav:EH197_04295, eav:EH197_04005, eav:EH197_15540, eav:EH197_17050, bcl:ABC0854, eav:EH197_02225, par:Psyc_1350, mpz:Marpi_0366, npu:Npun_R4706, stri:C7M71_001420, tmar:MARIT_2856, ntp:CRH09_21385, pbut:DTO10_09885, ega:AL523_16740